B_wexlerae (DriesClose/Validation-PaRMMoSaHN): anandamide biosynthesis I
Organism: an organism or community that the file does not name
5 reactions and 1 gene.

reaction | equation | compartment | EC | gene rule | PMID
rxn00758_c0: sn-Glycero-3-phosphocholine glycerophosphohydrolase | H2O + Glycerophosphocholine => H+ + Glycerol-3-phosphate + Choline | cytosol | 3.1.4.46 | KMAKEL_04495 | -
rxn00889_c0: 1-(sn-glycero-3-phospho)-1D-myo-inositol glycerophosphohydrolase | H2O + sn-glycero-3-Phospho-1-inositol => H+ + Glycerol-3-phosphate + L-Inositol | cytosol | 3.1.4.46 | KMAKEL_04495 | -
rxn01073_c0: sn-Glycero-3-phosphoethanolamine glycerophosphohydrolase | H2O + Glycerophosphoethanolamine => H+ + Glycerol-3-phosphate + Aminoethanol | cytosol | 3.1.4.46 | KMAKEL_04495 | -
rxn08668_c0: Glycerophosphodiester phosphodiesterase (Glycerophosphoserine) | H2O + Glycerophosphoserine => H+ + L-Serine + Glycerol-3-phosphate | cytosol | 3.1.4.46 | KMAKEL_04495 | -
rxn08669_c0: Glycerophosphodiester phosphodiesterase (Glycerophosphoglycerol) | H2O + Glycerophosphoglycerol => H+ + Glycerol-3-phosphate + Glycerol | cytosol | 3.1.4.46 | KMAKEL_04495 | -